GCA_000742135.1 (dienerlab/2026_strain_course): octane oxidation
Organism: an organism or community that the file does not name
58 reactions and 21 genes.

- H2O + NADP + 2,5-Dioxopentanoate ⇌ 2 H+ + NADPH + 2-Oxoglutarate in the cytosol. 2,5-dioxopentanoate:NADP+ 5-oxidoreductase (EC 1.2.1.3), encoded by KN046818_1_1027 or KN046818_1_1071 or KN046818_1_1491 or KN046818_1_1497 or KN046818_1_1904 or KN046818_1_1952 or KN046818_1_2089 or KN046818_1_2340 or KN046818_1_2345 or KN046818_1_2583 or KN046818_1_3190 or KN046818_1_3591 or KN046818_1_374 or KN046818_1_389 or KN046818_1_706 or KN046818_1_84.
- H2O + NAD + Acetaldehyde → 2 H+ + NADH + Acetate in the cytosol. Acetaldehyde:NAD+ oxidoreductase (EC 1.2.1.3), encoded by KN046818_1_1027 or KN046818_1_1071 or KN046818_1_1491 or KN046818_1_1497 or KN046818_1_1904 or KN046818_1_1952 or KN046818_1_2089 or KN046818_1_2340 or KN046818_1_2345 or KN046818_1_2583 or KN046818_1_3190 or KN046818_1_3591 or KN046818_1_374 or KN046818_1_389 or KN046818_1_706 or KN046818_1_84.
- 2 H+ + NADH + beta-Alanine ⇌ H2O + NAD + 3-Aminopropanal in the cytosol. 3-aminopropanal:NAD+ oxidoreductase (EC 1.2.1.3), encoded by KN046818_1_1027 or KN046818_1_1071 or KN046818_1_1491 or KN046818_1_1497 or KN046818_1_1904 or KN046818_1_1952 or KN046818_1_2089 or KN046818_1_2340 or KN046818_1_2345 or KN046818_1_2583 or KN046818_1_3190 or KN046818_1_3591 or KN046818_1_374 or KN046818_1_389 or KN046818_1_706 or KN046818_1_84.
- ATP + CoA + Butyrate → PPi + H+ + AMP + Butyryl-CoA in the cytosol. Butanoate:CoA ligase (AMP-forming) (EC 6.2.1.2, 6.2.1.3), encoded by KN046818_1_1598 or KN046818_1_2155 or KN046818_1_2691.
- ATP + CoA + Palmitate → PPi + H+ + AMP + Palmitoyl-CoA in the cytosol. Palmitate:CoA ligase (AMP-forming) (EC 6.2.1.2, 6.2.1.3), encoded by KN046818_1_1598 or KN046818_1_2155 or KN046818_1_2691.
- H2O + NAD + D-Glyceraldehyde → 2 H+ + NADH + Glycerate in the cytosol. D-Glyceraldehyde:NAD+ oxidoreductase (EC 1.2.1.3), encoded by KN046818_1_1027 or KN046818_1_1071 or KN046818_1_1491 or KN046818_1_1497 or KN046818_1_1904 or KN046818_1_1952 or KN046818_1_2089 or KN046818_1_2340 or KN046818_1_2345 or KN046818_1_2583 or KN046818_1_3190 or KN046818_1_3591 or KN046818_1_374 or KN046818_1_389 or KN046818_1_706 or KN046818_1_84.
- H2O + NADP + 4-Aminobutanal → 2 H+ + NADPH + GABA in the cytosol. 4-Aminobutyraldehyde:NAD+ oxidoreductase (EC 1.2.1.3), encoded by KN046818_1_1027 or KN046818_1_1071 or KN046818_1_1491 or KN046818_1_1497 or KN046818_1_1904 or KN046818_1_1952 or KN046818_1_2089 or KN046818_1_2340 or KN046818_1_2345 or KN046818_1_2583 or KN046818_1_3190 or KN046818_1_3591 or KN046818_1_374 or KN046818_1_389 or KN046818_1_706 or KN046818_1_84.
- H2O + NAD + 4-Aminobutanal → 2 H+ + NADH + GABA in the cytosol. 4-aminobutanal:NAD+ 1-oxidoreductase (EC 1.2.1.3), encoded by KN046818_1_1027 or KN046818_1_1071 or KN046818_1_1491 or KN046818_1_1497 or KN046818_1_1904 or KN046818_1_1952 or KN046818_1_2089 or KN046818_1_2340 or KN046818_1_2345 or KN046818_1_2583 or KN046818_1_3190 or KN046818_1_3591 or KN046818_1_374 or KN046818_1_389 or KN046818_1_706 or KN046818_1_84.
- H2O + NAD + Indoleacetaldehyde ⇌ 2 H+ + NADH + Indoleacetate in the cytosol. Indole-3-acetaldehyde:NAD+ oxidoreductase (EC 1.2.1.3), encoded by KN046818_1_1027 or KN046818_1_1071 or KN046818_1_1491 or KN046818_1_1497 or KN046818_1_1904 or KN046818_1_1952 or KN046818_1_2089 or KN046818_1_2340 or KN046818_1_2345 or KN046818_1_2583 or KN046818_1_3190 or KN046818_1_3591 or KN046818_1_374 or KN046818_1_389 or KN046818_1_706 or KN046818_1_84.
- H2O + NAD + 2-Propyn-1-al ⇌ 2 H+ + NADH + Propynoate in the cytosol. 2-Propyn-1-al:NAD+ oxidoreductase (EC 1.2.1.3), encoded by KN046818_1_1027 or KN046818_1_1071 or KN046818_1_1491 or KN046818_1_1497 or KN046818_1_1904 or KN046818_1_1952 or KN046818_1_2089 or KN046818_1_2340 or KN046818_1_2345 or KN046818_1_2583 or KN046818_1_3190 or KN046818_1_3591 or KN046818_1_374 or KN046818_1_389 or KN046818_1_706 or KN046818_1_84.
- 2 H2O + NAD + Glucurone → 3 H+ + NADH + D-Glucarate in the cytosol. D-Glucuronolactone:NAD+ oxidoreductase (EC 1.2.1.3), encoded by KN046818_1_1027 or KN046818_1_1071 or KN046818_1_1491 or KN046818_1_1497 or KN046818_1_1904 or KN046818_1_1952 or KN046818_1_2089 or KN046818_1_2340 or KN046818_1_2345 or KN046818_1_2583 or KN046818_1_3190 or KN046818_1_3591 or KN046818_1_374 or KN046818_1_389 or KN046818_1_706 or KN046818_1_84.
- H2O + NAD + 4-Trimethylammoniobutanal ⇌ 2 H+ + NADH + gamma-butyrobetaine in the cytosol. 4-Trimethylammoniobutanal:NAD+ 1-oxidoreductase (EC 1.2.1.3), encoded by KN046818_1_1027 or KN046818_1_1071 or KN046818_1_1491 or KN046818_1_1497 or KN046818_1_1904 or KN046818_1_1952 or KN046818_1_2089 or KN046818_1_2340 or KN046818_1_2345 or KN046818_1_2583 or KN046818_1_3190 or KN046818_1_3591 or KN046818_1_374 or KN046818_1_389 or KN046818_1_706 or KN046818_1_84.
- H2O + NAD + Protocatechuatealdehyde ⇌ 2 H+ + NADH + Homoprotocatechuate in the cytosol. 3,4-Dihydroxyphenylacetaldehyde:NAD+ oxidoreductase (EC 1.2.1.3), encoded by KN046818_1_1027 or KN046818_1_1071 or KN046818_1_1491 or KN046818_1_1497 or KN046818_1_1904 or KN046818_1_1952 or KN046818_1_2089 or KN046818_1_2340 or KN046818_1_2345 or KN046818_1_2583 or KN046818_1_3190 or KN046818_1_3591 or KN046818_1_374 or KN046818_1_389 or KN046818_1_706 or KN046818_1_84.
- H2O + NAD + 3-Oxo-2-methylpropanoate ⇌ 2 H+ + NADH + Methylmalonate in the cytosol. (S)-Methylmalonate semialdehyde:NAD+ oxidoreductase (EC 1.2.1.3), encoded by KN046818_1_1027 or KN046818_1_1071 or KN046818_1_1491 or KN046818_1_1497 or KN046818_1_1904 or KN046818_1_1952 or KN046818_1_2089 or KN046818_1_2340 or KN046818_1_2345 or KN046818_1_2583 or KN046818_1_3190 or KN046818_1_3591 or KN046818_1_374 or KN046818_1_389 or KN046818_1_706 or KN046818_1_84.
- H2O + NAD + Imidazole acetaldehyde ⇌ 2 H+ + NADH + 4-Imidazoleacetate in the cytosol. Imidazole acetaldehyde:NAD+ oxidoreductase (EC 1.2.1.3), encoded by KN046818_1_1027 or KN046818_1_1071 or KN046818_1_1491 or KN046818_1_1497 or KN046818_1_1904 or KN046818_1_1952 or KN046818_1_2089 or KN046818_1_2340 or KN046818_1_2345 or KN046818_1_2583 or KN046818_1_3190 or KN046818_1_3591 or KN046818_1_374 or KN046818_1_389 or KN046818_1_706 or KN046818_1_84.
- H2O + NAD + 3alpha,7alpha-Dihydroxy-5beta-cholestan-26-al ⇌ 2 H+ + NADH + 3alpha,7alpha-Dihydroxy-5beta-cholestanate in the cytosol. 3alpha,7alpha-Dihydroxy-5beta-cholestan-26-al:NAD+ oxidoreductase (EC 1.2.1.3), encoded by KN046818_1_1027 or KN046818_1_1071 or KN046818_1_1491 or KN046818_1_1497 or KN046818_1_1904 or KN046818_1_1952 or KN046818_1_2089 or KN046818_1_2340 or KN046818_1_2345 or KN046818_1_2583 or KN046818_1_3190 or KN046818_1_3591 or KN046818_1_374 or KN046818_1_389 or KN046818_1_706 or KN046818_1_84.
- H2O + NAD + 3,4-Dihydroxymandelaldehyde ⇌ 2 H+ + NADH + Dihydroxymandelic acid in the cytosol. 3,4-Dihydroxymandelaldehyde:NAD+ oxidoreductase (EC 1.2.1.3), encoded by KN046818_1_1027 or KN046818_1_1071 or KN046818_1_1491 or KN046818_1_1497 or KN046818_1_1904 or KN046818_1_1952 or KN046818_1_2089 or KN046818_1_2340 or KN046818_1_2345 or KN046818_1_2583 or KN046818_1_3190 or KN046818_1_3591 or KN046818_1_374 or KN046818_1_389 or KN046818_1_706 or KN046818_1_84.
- H2O + NAD + 3-Methoxy-4-hydroxyphenylglycolaldehyde ⇌ 2 H+ + NADH + Vanillylmandelic acid in the cytosol. 3-Methoxy-4-hydroxyphenylglycolaldehyde:NAD+ oxidoreductase (EC 1.2.1.3), encoded by KN046818_1_1027 or KN046818_1_1071 or KN046818_1_1491 or KN046818_1_1497 or KN046818_1_1904 or KN046818_1_1952 or KN046818_1_2089 or KN046818_1_2340 or KN046818_1_2345 or KN046818_1_2583 or KN046818_1_3190 or KN046818_1_3591 or KN046818_1_374 or KN046818_1_389 or KN046818_1_706 or KN046818_1_84.
- H2O + NAD + 5-Hydroxyindoleacetaldehyde ⇌ 2 H+ + NADH + 5-Hydroxyindoleacetate in the cytosol. 5-Hydroxyindoleacetaldehyde:NAD+ oxidoreductase (EC 1.2.1.3), encoded by KN046818_1_1027 or KN046818_1_1071 or KN046818_1_1491 or KN046818_1_1497 or KN046818_1_1904 or KN046818_1_1952 or KN046818_1_2089 or KN046818_1_2340 or KN046818_1_2345 or KN046818_1_2583 or KN046818_1_3190 or KN046818_1_3591 or KN046818_1_374 or KN046818_1_389 or KN046818_1_706 or KN046818_1_84.
- H2O + NAD + N4-Acetylaminobutanal ⇌ 2 H+ + NADH + 4-Acetamidobutanoate in the cytosol. N4-Acetylaminobutanal:NAD+ oxidoreductase (EC 1.2.1.3), encoded by KN046818_1_1027 or KN046818_1_1071 or KN046818_1_1491 or KN046818_1_1497 or KN046818_1_1904 or KN046818_1_1952 or KN046818_1_2089 or KN046818_1_2340 or KN046818_1_2345 or KN046818_1_2583 or KN046818_1_3190 or KN046818_1_3591 or KN046818_1_374 or KN046818_1_389 or KN046818_1_706 or KN046818_1_84.
- H2O + NAD + 2-Chloroethanal ⇌ 2 H+ + NADH + Chloroacetic acid in the cytosol. Chloroacetaldehyde:NAD+ oxidoreductase (EC 1.2.1.3), encoded by KN046818_1_1027 or KN046818_1_1071 or KN046818_1_1491 or KN046818_1_1497 or KN046818_1_1904 or KN046818_1_1952 or KN046818_1_2089 or KN046818_1_2345 or KN046818_1_2583 or KN046818_1_3190 or KN046818_1_3591 or KN046818_1_374 or KN046818_1_389 or KN046818_1_706.
- H2O + NAD + Perillaldehyde ⇌ 2 H+ + NADH + Perillic acid in the cytosol. Aldehyde:NAD+ oxidoreductase (EC 1.2.1.3), encoded by KN046818_1_1027 or KN046818_1_1071 or KN046818_1_1491 or KN046818_1_1497 or KN046818_1_1904 or KN046818_1_1952 or KN046818_1_2089 or KN046818_1_2340 or KN046818_1_2345 or KN046818_1_2583 or KN046818_1_3190 or KN046818_1_3591 or KN046818_1_374 or KN046818_1_389 or KN046818_1_706 or KN046818_1_84.
- ATP + CoA + fa1 → PPi + AMP + fa1coa in the cytosol. FACOAL140(ISO) (EC 6.2.1.2, 6.2.1.3), encoded by KN046818_1_1598 or KN046818_1_2155 or KN046818_1_2691.
- ATP + CoA + fa4 → PPi + AMP + fa4coa in the cytosol. FACOAL150(anteiso) (EC 6.2.1.2, 6.2.1.3), encoded by KN046818_1_1598 or KN046818_1_2155 or KN046818_1_2691.
- ATP + CoA + fa3 → PPi + AMP + fa3coa in the cytosol. FACOAL150(ISO) (EC 6.2.1.2, 6.2.1.3), encoded by KN046818_1_1598 or KN046818_1_2155 or KN046818_1_2691.
- ATP + CoA + fa6 → PPi + AMP + fa6coa in the cytosol. FACOAL160(ISO) (EC 6.2.1.2, 6.2.1.3), encoded by KN046818_1_1598 or KN046818_1_2155 or KN046818_1_2691.
- ATP + CoA + fa12 → PPi + AMP + fa12coa in the cytosol. FACOAL170(anteiso) (EC 6.2.1.2, 6.2.1.3), encoded by KN046818_1_1598 or KN046818_1_2155 or KN046818_1_2691.
- ATP + CoA + fa11 → PPi + AMP + fa11coa in the cytosol. FACOAL170(ISO) (EC 6.2.1.2, 6.2.1.3), encoded by KN046818_1_1598 or KN046818_1_2155 or KN046818_1_2691.
- ATP + CoA + Myristic acid → PPi + H+ + AMP + Myristoyl-CoA in the cytosol. acyl-coenzyme A ligase (EC 6.2.1.2, 6.2.1.3), encoded by KN046818_1_1598 or KN046818_1_2155 or KN046818_1_2691.
- H+ + NAD + 2 Reduced rubredoxin ⇌ NADH + 2 Oxidized rubredoxin in the cytosol. Rubredoxin:NAD+ oxidoreductase (EC 1.18.1.3), encoded by KN046818_1_2288 or KN046818_1_3184.
- ATP [cytosol] + CoA [cytosol] + H+ [extracellular space] + Decanoate [extracellular space] → PPi [cytosol] + 2 H+ [cytosol] + AMP [cytosol] + Decanoyl-CoA [cytosol]. fatty-acid-CoA ligase (decanoate transport via vectoral Co-A coupling) (EC 6.2.1.2, 6.2.1.3), encoded by KN046818_1_1598 or KN046818_1_2155 or KN046818_1_2691.
- ATP [cytosol] + CoA [cytosol] + H+ [extracellular space] + ddca [extracellular space] → PPi [cytosol] + 2 H+ [cytosol] + AMP [cytosol] + Lauroyl-CoA [cytosol]. fatty-acid-CoA ligase (dodecanoate transport via vectoral Co-A coupling) (EC 6.2.1.2, 6.2.1.3), encoded by KN046818_1_1598 or KN046818_1_2155 or KN046818_1_2691.
- ATP [cytosol] + CoA [cytosol] + H+ [extracellular space] + Myristic acid [extracellular space] → PPi [cytosol] + 2 H+ [cytosol] + AMP [cytosol] + Myristoyl-CoA [cytosol]. fatty-acid-CoA ligase (tetradecanoate transport via vectoral Co-A coupling) (EC 6.2.1.2, 6.2.1.3), encoded by KN046818_1_1598 or KN046818_1_2155 or KN046818_1_2691.
- ATP [cytosol] + CoA [cytosol] + H+ [extracellular space] + tetradecenoate [extracellular space] → PPi [cytosol] + H+ [cytosol] + AMP [cytosol] + Tetradecenoyl-CoA [cytosol]. fatty-acid-CoA ligase (tetradecenoate transport via vectoral Co-A coupling) (EC 6.2.1.2, 6.2.1.3), encoded by KN046818_1_1598 or KN046818_1_2155 or KN046818_1_2691.
- ATP [cytosol] + CoA [cytosol] + H+ [extracellular space] + Palmitate [extracellular space] → PPi [cytosol] + 2 H+ [cytosol] + AMP [cytosol] + Palmitoyl-CoA [cytosol]. fatty-acid-CoA ligase (hexadecanoate transport via vectoral Co-A coupling) (EC 6.2.1.2, 6.2.1.3), encoded by KN046818_1_1598 or KN046818_1_2155 or KN046818_1_2691.
- ATP [cytosol] + CoA [cytosol] + H+ [extracellular space] + hexadecenoate [extracellular space] → PPi [cytosol] + H+ [cytosol] + AMP [cytosol] + Hexadecenoyl-CoA [cytosol]. fatty-acid-CoA ligase (hexadecenoate transport via vectoral Co-A coupling) (EC 6.2.1.2, 6.2.1.3), encoded by KN046818_1_1598 or KN046818_1_2155 or KN046818_1_2691.
- ATP [cytosol] + CoA [cytosol] + H+ [extracellular space] + ocdca [extracellular space] → PPi [cytosol] + 2 H+ [cytosol] + AMP [cytosol] + strcoa [cytosol]. fatty-acid-CoA ligase (octadecanoate transport via vectoral Co-A coupling) (EC 6.2.1.2, 6.2.1.3), encoded by KN046818_1_1598 or KN046818_1_2155 or KN046818_1_2691.
- ATP [cytosol] + CoA [cytosol] + H+ [extracellular space] + octadecenoate [extracellular space] → PPi [cytosol] + H+ [cytosol] + AMP [cytosol] + Octadecenoyl-CoA [cytosol]. fatty-acid-CoA ligase (octadecenoate transport via vectoral Co-A coupling) (EC 6.2.1.2, 6.2.1.3), encoded by KN046818_1_1598 or KN046818_1_2155 or KN046818_1_2691.
- ATP [cytosol] + CoA [cytosol] + H+ [extracellular space] + Hexanoate [extracellular space] → PPi [cytosol] + 2 H+ [cytosol] + AMP [cytosol] + Hexanoyl-CoA [cytosol]. fatty-acid-CoA ligase (hexanoate transport via vectoral Co-A coupling) (EC 6.2.1.2, 6.2.1.3), encoded by KN046818_1_1598 or KN046818_1_2155 or KN046818_1_2691.
- ATP [cytosol] + CoA [cytosol] + H+ [extracellular space] + octanoate [extracellular space] → PPi [cytosol] + 2 H+ [cytosol] + AMP [cytosol] + Octanoyl-CoA [cytosol]. fatty-acid-CoA ligase (octanoate transport via vectoral Co-A coupling) (EC 6.2.1.2, 6.2.1.3), encoded by KN046818_1_1598 or KN046818_1_2155 or KN046818_1_2691.
- ATP + CoA + octadecynoate → PPi + AMP + Octadecynoyl-CoA in the cytosol. fatty-acid--CoA ligase (octadecynoate) (EC 6.2.1.2, 6.2.1.3), encoded by KN046818_1_1598 or KN046818_1_2155 or KN046818_1_2691.
- ATP + CoA + ocdca → PPi + H+ + AMP + strcoa in the cytosol. acyl-coenzyme A ligase (EC 6.2.1.2, 6.2.1.3), encoded by KN046818_1_1598 or KN046818_1_2155 or KN046818_1_2691.
- ATP + CoA + ddca → PPi + H+ + AMP + Lauroyl-CoA in the cytosol. acyl-coenzyme A ligase (EC 6.2.1.2, 6.2.1.3), encoded by KN046818_1_1598 or KN046818_1_2155 or KN046818_1_2691.
- ATP + CoA + Decanoate → PPi + H+ + AMP + Decanoyl-CoA in the cytosol. fatty-acid--CoA ligase (decanoate), peroxisomal (EC 6.2.1.2, 6.2.1.3), encoded by KN046818_1_1598 or KN046818_1_2155 or KN046818_1_2691.
- H2O + NAD + octanal ⇌ 2 H+ + NADH + octanoate in the cytosol. 1-octanal dehydrogenase (NAD+) (EC 1.2.1.3), encoded by KN046818_1_1027 or KN046818_1_1071 or KN046818_1_1491 or KN046818_1_1497 or KN046818_1_1904 or KN046818_1_1952 or KN046818_1_2089 or KN046818_1_2340 or KN046818_1_2345 or KN046818_1_2583 or KN046818_1_3190 or KN046818_1_3591 or KN046818_1_374 or KN046818_1_389 or KN046818_1_706 or KN046818_1_84.
- ATP + CoA + octanoate → PPi + H+ + AMP + Octanoyl-CoA in the cytosol. octanoyl-CoA ligase (EC 6.2.1.2, 6.2.1.3), encoded by KN046818_1_1598 or KN046818_1_2155 or KN046818_1_2691.
- H2O + NAD + 1-Octanal ⇌ 2 H+ + NADH + octanoate in the cytosol. fatty aldehyde dehydrogenase (EC 1.2.1.3), encoded by KN046818_1_1027 or KN046818_1_1071 or KN046818_1_1491 or KN046818_1_1497 or KN046818_1_1904 or KN046818_1_1952 or KN046818_1_2089 or KN046818_1_2340 or KN046818_1_2345 or KN046818_1_2583 or KN046818_1_3190 or KN046818_1_3591 or KN046818_1_374 or KN046818_1_389 or KN046818_1_706 or KN046818_1_84.
- ATP + CoA + Fatty acid (Iso-C16:1) ⇌ PPi + H+ + AMP + Iso-C16:1 CoA in the cytosol. fatty-acid--CoA ligase (Iso-C16:1) (EC 6.2.1.2, 6.2.1.3), encoded by KN046818_1_1598 or KN046818_1_2155 or KN046818_1_2691.
- ATP + CoA + Fatty acid (Anteiso-C17:1) ⇌ PPi + H+ + AMP + Anteiso-C17:1 CoA in the cytosol. fatty-acid--CoA ligase (anteiso-C17:1) (EC 6.2.1.2, 6.2.1.3), encoded by KN046818_1_1598 or KN046818_1_2155 or KN046818_1_2691.
- ATP + CoA + Fatty acid (Iso-C17:1) ⇌ PPi + H+ + AMP + Iso-C17:1 CoA in the cytosol. fatty-acid--CoA ligase (Iso-C17:1) (EC 6.2.1.2, 6.2.1.3), encoded by KN046818_1_1598 or KN046818_1_2155 or KN046818_1_2691.
- ATP + CoA + fa1 → PPi + AMP + Iso-C14:0 CoA in the cytosol. fatty-acid--CoA ligase (Iso-C14:0) (EC 6.2.1.2, 6.2.1.3), encoded by KN046818_1_1598 or KN046818_1_2155 or KN046818_1_2691.
- ATP + CoA + fa4 → PPi + AMP + Anteiso-C15:0 CoA in the cytosol. fatty-acid--CoA ligase (anteiso-C15:0) (EC 6.2.1.2, 6.2.1.3), encoded by KN046818_1_1598 or KN046818_1_2155 or KN046818_1_2691.
- ATP + CoA + fa3 → PPi + AMP + Iso-C15:0 CoA in the cytosol. fatty-acid--CoA ligase (Iso-C15:0) (EC 6.2.1.2, 6.2.1.3), encoded by KN046818_1_1598 or KN046818_1_2155 or KN046818_1_2691.
- ATP + CoA + fa6 → PPi + AMP + Iso-C16:0 CoA in the cytosol. fatty-acid--CoA ligase (Iso-C16:0) (EC 6.2.1.2, 6.2.1.3), encoded by KN046818_1_1598 or KN046818_1_2155 or KN046818_1_2691.
- ATP + CoA + fa11 → PPi + AMP + Iso-C17:0 CoA in the cytosol. fatty-acid--CoA ligase (Iso-C17:0) (EC 6.2.1.2, 6.2.1.3), encoded by KN046818_1_1598 or KN046818_1_2155 or KN046818_1_2691.
- H2O + NAD + 1-Octanal → 2 H+ + NADH + octanoate in the cytosol. octanal dehydrogenase (EC 1.2.1.3), encoded by KN046818_1_1027 or KN046818_1_1071 or KN046818_1_1491 or KN046818_1_1497 or KN046818_1_1904 or KN046818_1_1952 or KN046818_1_2089 or KN046818_1_2340 or KN046818_1_2345 or KN046818_1_2583 or KN046818_1_3190 or KN046818_1_3591 or KN046818_1_374 or KN046818_1_389 or KN046818_1_706 or KN046818_1_84.
- ATP + CoA + Oleate → PPi + H+ + AMP + cis-octadec-9-enoyl-coa in the cytosol. acyl coa transferase (c18:1(c9)) (EC 6.2.1.2, 6.2.1.3), encoded by KN046818_1_1598 or KN046818_1_2155 or KN046818_1_2691.
- H2O + NAD + 3-Butyn-1-al ⇌ 2 H+ + NADH + 3-Butynoate in the cytosol. 3-Butyn-1-al:NAD+ oxidoreductase (EC 1.2.1.3), encoded by KN046818_1_1027 or KN046818_1_1071 or KN046818_1_1491 or KN046818_1_1497 or KN046818_1_1904 or KN046818_1_1952 or KN046818_1_2089 or KN046818_1_2340 or KN046818_1_2345 or KN046818_1_2583 or KN046818_1_3190 or KN046818_1_3591 or KN046818_1_374 or KN046818_1_389 or KN046818_1_706 or KN046818_1_84.

Genes: KN046818_1_1027, KN046818_1_1071, KN046818_1_1491, KN046818_1_1497, KN046818_1_1904, KN046818_1_1952, KN046818_1_2089, KN046818_1_2340, KN046818_1_2345, KN046818_1_2583, KN046818_1_3190, KN046818_1_3591, KN046818_1_374, KN046818_1_389, KN046818_1_706, KN046818_1_84, KN046818_1_1598, KN046818_1_2155, KN046818_1_2691, KN046818_1_2288, KN046818_1_3184